Biosynthesis of amino acids - Wolbachia endosymbiont of Wiebesia pumilae
KEGG pathway wew01230
Organism: Wolbachia endosymbiont of Wiebesia pumilae (Prokaryotes > Bacteria > Alphaproteobacteria > Wolbachia)
Projected from a reference pathway through KEGG orthologs, so not all of it need apply to this organism.
Only part of this genome's gene assignments is listed here.
Class: Pathway map

This map presents a modular architecture of the biosynthesis pathways of twenty amino acids, which may be viewed as consisting of the core part and its extensions. The core part is the KEGG module for conversion of three-carbon compounds from glyceraldehyde-3P to pyruvate, together with the pathways around serine and glycine. This KEGG module is the most conserved one in the KEGG MODULE database and is found in almost all the completely sequenced genomes. The extensions are the pathways containing the reaction modules RM001, RM033, RM032, and RM002 for biosynthesis of branched-chain amino acids (left) and basic amino acids (bottom), and the pathways for biosynthesis of histidine and aromatic amino acids (top right). It is interesting to note that the so-called essential amino acids that cannot be synthesized in human and other organisms generally appear in these extensions. Furthermore, the bottom extension of basic amino acids appears to be most divergent containing multiple pathways for lysine biosynthesis and multiple gene sets for arginine biosynthesis.

Citrate cycle, first carbon oxidation, oxaloacetate => 2-oxoglutarate (module M00010, complete in this genome)
(1) Oxaloacetate + Acetyl-CoA => Citrate. Citrate + CoA <=> Acetyl-CoA + H2O + Oxaloacetate (R00351, EC 2.3.3.1). Catalysed by citrate synthase: HUB92_04670.
(2) Citrate => Isocitrate. Citrate <=> cis-Aconitate + H2O (R01325, EC 4.2.1.3). Catalysed by aconitate hydratase A / 2-methylisocitrate dehydratase: acnA (HUB92_05995). Then: Isocitrate <=> cis-Aconitate + H2O (R01900, EC 4.2.1.3). Catalysed by aconitate hydratase A / 2-methylisocitrate dehydratase: acnA. Alternatively: Citrate <=> Isocitrate (R01324, EC 4.2.1.3). Catalysed by aconitate hydratase A / 2-methylisocitrate dehydratase: acnA.
(3) Isocitrate => 2-Oxoglutarate. Isocitrate + NADP+ <=> Oxalosuccinate + NADPH + H+ (R01899, EC 1.1.1.42). Catalysed by isocitrate dehydrogenase: icd (HUB92_05470). Then: Oxalosuccinate <=> 2-Oxoglutarate + CO2 (R00268, EC 1.1.1.42). Catalysed by isocitrate dehydrogenase: icd. Alternatively: Isocitrate + NADP+ <=> 2-Oxoglutarate + CO2 + NADPH + H+ (R00267, EC 1.1.1.42). Catalysed by isocitrate dehydrogenase: icd.

Lysine biosynthesis, succinyl-DAP pathway, aspartate => lysine (module M00016, partly present)
(1) L-Aspartate => 4-Phospho-L-aspartate. ATP + L-Aspartate <=> ADP + 4-Phospho-L-aspartate (R00480, EC 2.7.2.4). Catalysed by aspartate kinase: HUB92_04850.
(2) 4-Phospho-L-aspartate => L-Aspartate 4-semialdehyde. L-Aspartate 4-semialdehyde + Orthophosphate + NADP+ <=> 4-Phospho-L-aspartate + NADPH + H+ (R02291, EC 1.2.1.11). Catalysed by aspartate-semialdehyde dehydrogenase: HUB92_04885.
(3) L-Aspartate 4-semialdehyde => (2S,4S)-4-Hydroxy-2,3,4,5-tetrahydrodipicolinate. L-Aspartate 4-semialdehyde + Pyruvate <=> (2S,4S)-4-Hydroxy-2,3,4,5-tetrahydrodipicolinate + H2O (R10147, EC 4.3.3.7). Catalysed by 4-hydroxy-tetrahydrodipicolinate synthase: HUB92_05555.
(4) (2S,4S)-4-Hydroxy-2,3,4,5-tetrahydrodipicolinate => 2,3,4,5-Tetrahydrodipicolinate. 2,3,4,5-Tetrahydrodipicolinate + NAD+ + H2O <=> (2S,4S)-4-Hydroxy-2,3,4,5-tetrahydrodipicolinate + NADH + H+ (R04198, EC 1.17.1.8). Catalysed by 4-hydroxy-tetrahydrodipicolinate reductase: HUB92_00485. Alternatively: 2,3,4,5-Tetrahydrodipicolinate + NADP+ + H2O <=> (2S,4S)-4-Hydroxy-2,3,4,5-tetrahydrodipicolinate + NADPH + H+ (R04199, EC 1.17.1.8). Catalysed by 4-hydroxy-tetrahydrodipicolinate reductase: HUB92_00485.
(5) 2,3,4,5-Tetrahydrodipicolinate => N-Succinyl-2-L-amino-6-oxoheptanedioate. Succinyl-CoA + 2,3,4,5-Tetrahydrodipicolinate + H2O <=> CoA + N-Succinyl-2-L-amino-6-oxoheptanedioate (R04365, EC 2.3.1.117). Catalysed by 2,3,4,5-tetrahydropyridine-2,6-dicarboxylate N-succinyltransferase: dapD (HUB92_02000).
(6) N-Succinyl-2-L-amino-6-oxoheptanedioate => N-Succinyl-LL-2,6-diaminoheptanedioate. N-Succinyl-LL-2,6-diaminoheptanedioate + 2-Oxoglutarate <=> N-Succinyl-2-L-amino-6-oxoheptanedioate + L-Glutamate (R04475, EC 2.6.1.17). Catalysed by acetylornithine/N-succinyldiaminopimelate aminotransferase: HUB92_03020, HUB92_06480.
(7) N-Succinyl-LL-2,6-diaminoheptanedioate => LL-2,6-Diaminoheptanedioate. N-Succinyl-LL-2,6-diaminoheptanedioate + H2O <=> Succinate + LL-2,6-Diaminoheptanedioate (R02734, EC 3.5.1.18). Catalysed by succinyl-diaminopimelate desuccinylase: dapE (HUB92_05495).
(8) LL-2,6-Diaminoheptanedioate <=> meso-2,6-Diaminoheptanedioate (R02735, EC 5.1.1.7). Catalysed by diaminopimelate epimerase: HUB92_03385.
(9) meso-2,6-Diaminoheptanedioate => L-Lysine. Reaction R00451.

Glycolysis, core module involving three-carbon compounds (module M00002, partly present)
(1) Glycerone phosphate <=> D-Glyceraldehyde 3-phosphate. D-Glyceraldehyde 3-phosphate <=> Glycerone phosphate (R01015, EC 5.3.1.1). Catalysed by triosephosphate isomerase (TIM): HUB92_06070.
(2) D-Glyceraldehyde 3-phosphate <=> 3-Phospho-D-glyceroyl phosphate. D-Glyceraldehyde 3-phosphate + Orthophosphate + NAD+ <=> 3-Phospho-D-glyceroyl phosphate + NADH + H+ (R01061, EC 1.2.1.12). Catalysed by glyceraldehyde 3-phosphate dehydrogenase (phosphorylating): HUB92_00920.
(3) 3-Phospho-D-glyceroyl phosphate <=> 3-Phospho-D-glycerate. ATP + 3-Phospho-D-glycerate <=> ADP + 3-Phospho-D-glyceroyl phosphate (R01512, EC 2.7.2.3). Catalysed by phosphoglycerate kinase: HUB92_03590.
(4) 3-Phospho-D-glycerate <=> 2-Phospho-D-glycerate. 2-Phospho-D-glycerate <=> 3-Phospho-D-glycerate (R01518, EC 5.4.2.12). Catalysed by 2,3-bisphosphoglycerate-independent phosphoglycerate mutase: HUB92_05100.
(5) 2-Phospho-D-glycerate <=> Phosphoenolpyruvate. 2-Phospho-D-glycerate <=> Phosphoenolpyruvate + H2O (R00658, EC 4.2.1.11). Catalysed by enolase 1/2/3: eno (HUB92_00170).
(6) Phosphoenolpyruvate => Pyruvate. Reaction R00200.

Pentose phosphate pathway, non-oxidative phase, fructose-6P => ribose-5P (module M00007, partly present)
(1) D-Fructose 6-phosphate + D-Glyceraldehyde 3-phosphate <=> D-Erythrose 4-phosphate + D-Xylulose 5-phosphate (R01067, EC 2.2.1.1). Catalysed by transketolase: tkt (HUB92_00615).
(2) D-Erythrose 4-phosphate + D-Fructose 6-phosphate <=> Sedoheptulose 7-phosphate + D-Glyceraldehyde 3-phosphate. Sedoheptulose 7-phosphate + D-Glyceraldehyde 3-phosphate <=> D-Erythrose 4-phosphate + D-Fructose 6-phosphate (R08575, EC 2.2.1.2). Catalysed by transaldolase: fsa (HUB92_06525).
(3) Sedoheptulose 7-phosphate + D-Glyceraldehyde 3-phosphate <=> D-Ribose 5-phosphate + D-Xylulose 5-phosphate (R01641, EC 2.2.1.1). Catalysed by transketolase: tkt.
(4) D-Xylulose 5-phosphate <=> D-Ribulose 5-phosphate. D-Ribulose 5-phosphate <=> D-Xylulose 5-phosphate (R01529, EC 5.1.3.1). Catalysed by ribulose-phosphate 3-epimerase: HUB92_01990.
(5) D-Ribulose 5-phosphate <=> D-Ribose 5-phosphate. Reaction R01056.

Further reactions
- N-Acetyl-L-glutamate => N-Acetyl-L-glutamate 5-phosphate. ATP + N-Acetyl-L-glutamate <=> ADP + N-Acetyl-L-glutamate 5-phosphate (R02649, EC 2.7.2.8). Catalysed by acetylglutamate kinase: argB (HUB92_06415).
- N-Acetyl-L-glutamate 5-semialdehyde => N-Acetylornithine. N-Acetylornithine + 2-Oxoglutarate <=> N-Acetyl-L-glutamate 5-semialdehyde + L-Glutamate (R02283, EC 2.6.1.11). Catalysed by acetylornithine/N-succinyldiaminopimelate aminotransferase: HUB92_03020, HUB92_06480.
- L-Methionine => S-Adenosyl-L-methionine. Orthophosphate + Diphosphate + S-Adenosyl-L-methionine <=> ATP + L-Methionine + H2O (R00177, EC 2.5.1.6). Catalysed by S-adenosylmethionine synthetase: HUB92_05845.
- D-Fructose 1,6-bisphosphate <=> D-Glyceraldehyde 3-phosphate. D-Fructose 1,6-bisphosphate <=> Glycerone phosphate + D-Glyceraldehyde 3-phosphate (R01068, EC 4.1.2.13). Catalysed by fructose-bisphosphate aldolase, class I: HUB92_03230.
- Phenylpyruvate => L-Phenylalanine. L-Phenylalanine + 2-Oxoglutarate <=> Phenylpyruvate + L-Glutamate (R00694, EC 2.6.1.1). Catalysed by aspartate aminotransferase: HUB92_04060.
- 3-(4-Hydroxyphenyl)pyruvate => L-Tyrosine. L-Tyrosine + 2-Oxoglutarate <=> 3-(4-Hydroxyphenyl)pyruvate + L-Glutamate (R00734, EC 2.6.1.1). Catalysed by aspartate aminotransferase: HUB92_04060.
- D-Ribose 5-phosphate => 5-Phospho-alpha-D-ribose 1-diphosphate. ATP + D-Ribose 5-phosphate <=> AMP + 5-Phospho-alpha-D-ribose 1-diphosphate (R01049, EC 2.7.6.1). Catalysed by ribose-phosphate pyrophosphokinase: HUB92_02250.
- L-Aspartate <=> Oxaloacetate. L-Aspartate + 2-Oxoglutarate <=> Oxaloacetate + L-Glutamate (R00355, EC 2.6.1.1). Catalysed by aspartate aminotransferase: HUB92_04060.
- L-Glutamate => L-Glutamine. ATP + L-Glutamate + Ammonia <=> ADP + Orthophosphate + L-Glutamine (R00253, EC 6.3.1.2). Catalysed by glutamine synthetase: HUB92_03665.
- Glycine <=> L-Serine. 5,10-Methylenetetrahydrofolate + Glycine + H2O <=> Tetrahydrofolate + L-Serine (R00945, EC 2.1.2.1). Catalysed by glycine hydroxymethyltransferase: HUB92_04100.

Modules complete in this genome
- Citrate cycle, first carbon oxidation, oxaloacetate => 2-oxoglutarate (M00010)
- PRPP biosynthesis, ribose-5P => PRPP (M00005)
